# Biosynthesis of secondary metabolites - Pigmentiphaga aceris (part 3 of 3)
KEGG pathway pacr01110
Organism: Pigmentiphaga aceris (Prokaryotes > Bacteria > Betaproteobacteria > Pigmentiphaga)
The steps and any description are KEGG's general ones. This genome's genes are matched to them by orthology.

Further reactions
* Phosphatidate <=> 1-Acyl-sn-glycerol 3-phosphate. Phosphatidate + CoA <=> 1-Acyl-sn-glycerol 3-phosphate + Acyl-CoA (R02241, EC 2.3.1.51). Catalysed by 1-acyl-sn-glycerol-3-phosphate acyltransferase: FXN63_21460, FXN63_23245.
* 1,2-Diacyl-sn-glycerol <=> Phosphatidate. ATP + 1,2-Diacyl-sn-glycerol <=> ADP + Phosphatidate (R02240, EC 2.7.1.107). Catalysed by diacylglycerol kinase (ATP): FXN63_04650, FXN63_24975.
* ADP <=> ATP. ATP + NDP <=> ADP + Nucleoside triphosphate (R00331, EC 2.7.4.6). Catalysed by nucleoside-diphosphate kinase: FXN63_09150.
* L-Glutamate 5-semialdehyde <=> L-Glutamyl 5-phosphate. L-Glutamate 5-semialdehyde + Orthophosphate + NADP+ <=> L-Glutamyl 5-phosphate + NADPH + H+ (R03313, EC 1.2.1.41). Catalysed by glutamate-5-semialdehyde dehydrogenase: FXN63_17015.
* N-Acetyl-L-glutamate 5-semialdehyde <=> N-Acetyl-L-glutamate 5-phosphate. N-Acetyl-L-glutamate 5-semialdehyde + Orthophosphate + NADP+ <=> N-Acetyl-L-glutamate 5-phosphate + NADPH + H+ (R03443, EC 1.2.1.38). Catalysed by N-acetyl-gamma-glutamyl-phosphate reductase: FXN63_04030, argC (FXN63_13605).
* S-Adenosylmethioninamine + Putrescine <=> Spermidine. S-Adenosylmethioninamine + Putrescine <=> 5'-Methylthioadenosine + Spermidine (R01920, EC 2.5.1.16). Catalysed by spermidine synthase: FXN63_04455.
* L-Ornithine <=> L-Proline. L-Ornithine <=> L-Proline + Ammonia (R00671, EC 4.3.1.12). Catalysed by ornithine cyclodeaminase: FXN63_07375.
* sn-Glycerol 3-phosphate <=> Glycerone phosphate. sn-Glycerol 3-phosphate + NAD+ <=> Glycerone phosphate + NADH + H+ (R00842, EC 1.1.1.94). Catalysed by glycerol-3-phosphate dehydrogenase (NAD(P)+): FXN63_02680.
* sn-Glycerol 3-phosphate <=> Glycerone phosphate. sn-Glycerol 3-phosphate + NADP+ <=> Glycerone phosphate + NADPH + H+ (R00844, EC 1.1.1.94). Catalysed by glycerol-3-phosphate dehydrogenase (NAD(P)+): FXN63_02680.
* sn-Glycerol 3-phosphate <=> Glycerone phosphate. sn-Glycerol 3-phosphate + FAD <=> Glycerone phosphate + FADH2 (R00848, EC 1.1.5.3). Catalysed by glycerol-3-phosphate dehydrogenase: FXN63_02235, FXN63_23165.
* sn-Glycerol 3-phosphate <=> 1-Acyl-sn-glycerol 3-phosphate. Acyl phosphate + sn-Glycerol 3-phosphate <=> 1-Acyl-sn-glycerol 3-phosphate + Orthophosphate (R12241, EC 2.3.1.275). Catalysed by acyl phosphate:glycerol-3-phosphate acyltransferase: plsY (FXN63_21015).
* D-Ribulose 5-phosphate <=> D-Xylulose 5-phosphate (R01529, EC 5.1.3.1). Catalysed by ribulose-phosphate 3-epimerase: FXN63_03510.
* 2-Polyprenyl-6-methoxyphenol <=> 2-Polyprenyl-6-methoxy-1,4-benzoquinone. 2-Polyprenyl-6-methoxyphenol + Oxygen <=> 2-Polyprenyl-6-methoxy-1,4-benzoquinone + H2O (R08773, EC 1.14.13.-). Catalysed by 2-octaprenyl-6-methoxyphenol hydroxylase: FXN63_21520.
* 2-Polyprenyl-6-methoxy-1,4-benzoquinone <=> 2-Polyprenyl-3-methyl-6-methoxy-1,4-benzoquinone. 2-Polyprenyl-6-methoxy-1,4-benzoquinone + S-Adenosyl-L-methionine <=> 2-Polyprenyl-3-methyl-6-methoxy-1,4-benzoquinone + S-Adenosyl-L-homocysteine (R08774). Catalysed by demethylmenaquinone methyltransferase / 2-methoxy-6-polyprenyl-1,4-benzoquinol methylase: ubiE.
* 2-Polyprenyl-3-methyl-6-methoxy-1,4-benzoquinone <=> 2-Polyprenyl-3-methyl-5-hydroxy-6-methoxy-1,4-benzoquinone. 2-Polyprenyl-3-methyl-6-methoxy-1,4-benzoquinone + Reduced acceptor + Oxygen <=> 2-Polyprenyl-3-methyl-5-hydroxy-6-methoxy-1,4-benzoquinone + Acceptor + H2O (R08775, EC 1.14.13.-). Catalysed by 3-demethoxyubiquinol 3-hydroxylase: coq7.
* D-Fructose 1,6-bisphosphate <=> Glycerone phosphate + D-Glyceraldehyde 3-phosphate (R01068, EC 4.1.2.13). Catalysed by fructose-bisphosphate aldolase, class I: FXN63_04860.
* D-Glyceraldehyde 3-phosphate <=> Glycerone phosphate (R01015, EC 5.3.1.1). Catalysed by triosephosphate isomerase (TIM): FXN63_07480.
* D-Glyceraldehyde 3-phosphate <=> 3-Phospho-D-glyceroyl phosphate. D-Glyceraldehyde 3-phosphate + Orthophosphate + NAD+ <=> 3-Phospho-D-glyceroyl phosphate + NADH + H+ (R01061, EC 1.2.1.12). Catalysed by glyceraldehyde 3-phosphate dehydrogenase (phosphorylating): gap (FXN63_04845).
* D-Glyceraldehyde 3-phosphate + D-Fructose 6-phosphate <=> D-Erythrose 4-phosphate + D-Xylulose 5-phosphate. D-Fructose 6-phosphate + D-Glyceraldehyde 3-phosphate <=> D-Erythrose 4-phosphate + D-Xylulose 5-phosphate (R01067, EC 2.2.1.1). Catalysed by transketolase: FXN63_04815, FXN63_04820, tkt (FXN63_04840).
* D-Glyceraldehyde 3-phosphate + Sedoheptulose 7-phosphate <=> D-Xylulose 5-phosphate + D-Ribose 5-phosphate. Sedoheptulose 7-phosphate + D-Glyceraldehyde 3-phosphate <=> D-Ribose 5-phosphate + D-Xylulose 5-phosphate (R01641, EC 2.2.1.1). Catalysed by transketolase: FXN63_04815, FXN63_04820, tkt.
* D-Ribose 5-phosphate <=> 5-Phospho-alpha-D-ribose 1-diphosphate. ATP + D-Ribose 5-phosphate <=> AMP + 5-Phospho-alpha-D-ribose 1-diphosphate (R01049, EC 2.7.6.1). Catalysed by ribose-phosphate pyrophosphokinase: FXN63_26015.
* D-Ribose 5-phosphate <=> D-Ribulose 5-phosphate (R01056, EC 5.3.1.6). Catalysed by ribose 5-phosphate isomerase A: rpiA (FXN63_15325).
* D-Glyceraldehyde 3-phosphate + Sedoheptulose 7-phosphate <=> D-Erythrose 4-phosphate + D-Fructose 6-phosphate. Sedoheptulose 7-phosphate + D-Glyceraldehyde 3-phosphate <=> D-Erythrose 4-phosphate + D-Fructose 6-phosphate (R08575, EC 2.2.1.2). Catalysed by transaldolase: tal (FXN63_06555).
* D-Fructose 6-phosphate <=> D-Fructose 1,6-bisphosphate. D-Fructose 1,6-bisphosphate + H2O <=> D-Fructose 6-phosphate + Orthophosphate (R00762, EC 3.1.3.11). Catalysed by fructose-1,6-bisphosphatase I: FXN63_17110.
* L-2-Aminoadipate <=> 2-Oxoadipate. L-2-Aminoadipate + 2-Oxoglutarate <=> 2-Oxoadipate + L-Glutamate (R01939, EC 2.6.1.39). Catalysed by 2-aminoadipate transaminase: FXN63_02330.
* 2-Oxoadipate <=> Glutaryl-CoA. 2-Oxoadipate + CoA + NAD+ <=> Glutaryl-CoA + CO2 + NADH + H+ (R01933, EC 1.2.1.-). Catalysed by dihydrolipoyl dehydrogenase: lpdA, FXN63_09875; 2-oxoglutarate dehydrogenase E2 component (dihydrolipoamide succinyltransferase): odhB.
* Glutaryl-CoA <=> Crotonoyl-CoA. Glutaryl-CoA + Electron-transferring flavoprotein <=> Crotonoyl-CoA + Reduced electron-transferring flavoprotein + CO2 (R02488, EC 1.3.8.6). Catalysed by glutaryl-CoA dehydrogenase: FXN63_05090.
* Indole <=> L-Tryptophan. L-Serine + Indole <=> L-Tryptophan + H2O (R00674, EC 4.2.1.20). Catalysed by tryptophan synthase alpha chain: FXN63_14810; tryptophan synthase beta chain: trpB.
* Shikimate <=> 3-Dehydroshikimate. Shikimate + PQQ <=> 3-Dehydroshikimate + PQQH2 (R02415, EC 1.1.5.8). Catalysed by quinate dehydrogenase (quinone): FXN63_04375.
* L-Arginine <=> Urea + L-Ornithine. L-Arginine + H2O <=> L-Ornithine + Urea (R00551, EC 3.5.3.1). Catalysed by arginase: rocF (FXN63_25595).
* Urea <=> Urea-1-carboxylate. ATP + Urea + HCO3- <=> ADP + Orthophosphate + Urea-1-carboxylate (R00774, EC 6.3.4.6). Catalysed by urea/guanidine carboxylase: uca (FXN63_05865).
* Urea-1-carboxylate <=> CO2. Urea-1-carboxylate + H2O <=> 2 CO2 + 2 Ammonia (R00005, EC 3.5.1.54). Catalysed by allophanate hydrolase: atzF (FXN63_05835).
* L-Arginine <=> Agmatine. L-Arginine <=> Agmatine + CO2 (R00566, EC 4.1.1.19). Catalysed by arginine decarboxylase: FXN63_22670.
* Prephenate <=> 3-(4-Hydroxyphenyl)pyruvate. Prephenate + NAD+ <=> 3-(4-Hydroxyphenyl)pyruvate + CO2 + NADH + H+ (R01728, EC 1.3.1.12). Catalysed by prephenate dehydrogenase: FXN63_06020.
* Isocitrate <=> Oxalosuccinate. Isocitrate + NADP+ <=> Oxalosuccinate + NADPH + H+ (R01899, EC 1.1.1.42). Catalysed by isocitrate dehydrogenase: FXN63_15845, FXN63_15885.
* Oxalosuccinate <=> 2-Oxoglutarate. Oxalosuccinate <=> 2-Oxoglutarate + CO2 (R00268, EC 1.1.1.42). Catalysed by isocitrate dehydrogenase: FXN63_15845, FXN63_15885.
* (S)-Malate <=> Oxaloacetate. (S)-Malate + Quinone <=> Oxaloacetate + Hydroquinone (R00361, EC 1.1.5.4). Catalysed by malate dehydrogenase (quinone): mqo (FXN63_05980).
* (S)-Malate <=> Fumarate. (S)-Malate <=> Fumarate + H2O (R01082, EC 4.2.1.2). Catalysed by fumarate hydratase, class I: FXN63_19000; fumarate hydratase, class II: fumC (FXN63_21830).
* D-Glucose 1-phosphate <=> alpha-D-Glucose 6-phosphate (R00959, EC 5.4.2.2). Catalysed by phosphomannomutase / phosphoglucomutase: FXN63_23205.
* alpha-D-Glucose 6-phosphate <=> beta-D-Glucose 6-phosphate (R02739, EC 5.1.3.15, 5.3.1.9). Catalysed by glucose-6-phosphate 1-epimerase: FXN63_20725; glucose-6-phosphate isomerase: FXN63_23200.
* beta-D-Glucose 6-phosphate <=> D-Glucono-1,5-lactone 6-phosphate. beta-D-Glucose 6-phosphate + NADP+ <=> D-Glucono-1,5-lactone 6-phosphate + NADPH + H+ (R02736, EC 1.1.1.363, 1.1.1.49). Catalysed by glucose-6-phosphate 1-dehydrogenase: FXN63_20715.
* D-Glucono-1,5-lactone 6-phosphate <=> 6-Phospho-D-gluconate. D-Glucono-1,5-lactone 6-phosphate + H2O <=> 6-Phospho-D-gluconate (R02035, EC 3.1.1.31). Catalysed by 6-phosphogluconolactonase: pgl (FXN63_20710).
* beta-D-Glucose 6-phosphate <=> D-Glucono-1,5-lactone 6-phosphate. beta-D-Glucose 6-phosphate + NAD+ <=> D-Glucono-1,5-lactone 6-phosphate + NADH + H+ (R10907, EC 1.1.1.363). Catalysed by glucose-6-phosphate 1-dehydrogenase: FXN63_20715.
* alpha-D-Glucose 6-phosphate <=> beta-D-Fructose 6-phosphate (R02740, EC 5.3.1.9). Catalysed by glucose-6-phosphate isomerase: FXN63_23200.
* alpha-D-Glucose 6-phosphate <=> D-Fructose 6-phosphate (R13199, EC 5.3.1.9). Catalysed by glucose-6-phosphate isomerase: FXN63_23200.
* D-Glucose 1-phosphate <=> D-Glucose 6-phosphate (R08639, EC 5.4.2.2). Catalysed by phosphomannomutase / phosphoglucomutase: FXN63_23205.
* D-Glucose <=> D-Glucono-1,5-lactone. D-Glucose + Quinone <=> D-Glucono-1,5-lactone + Hydroquinone (R00305, EC 1.1.5.9). Catalysed by glucose dehydrogenase: FXN63_21930.
* D-Glucono-1,5-lactone <=> D-Gluconic acid. D-Glucono-1,5-lactone + H2O <=> D-Gluconic acid (R01519, EC 3.1.1.17). Catalysed by gluconolactonase: FXN63_00610, FXN63_11620.
* D-Gluconic acid <=> 6-Phospho-D-gluconate. ATP + D-Gluconic acid <=> ADP + 6-Phospho-D-gluconate (R01737, EC 2.7.1.12). Catalysed by gluconokinase: FXN63_09290.
* D-Glucose <=> D-Glucono-1,5-lactone. D-Glucose + Ubiquinone <=> D-Glucono-1,5-lactone + Ubiquinol (R06620, EC 1.1.5.2). Catalysed by quinoprotein glucose dehydrogenase: FXN63_14505, FXN63_19650.
* D-Glucose 6-phosphate <=> D-Fructose 6-phosphate (R00771, EC 5.3.1.9). Catalysed by glucose-6-phosphate isomerase: FXN63_23200.
* 1D-myo-Inositol 3-phosphate <=> myo-Inositol. 1D-myo-Inositol 3-phosphate + H2O <=> myo-Inositol + Orthophosphate (R01187, EC 3.1.3.25). Catalysed by myo-inositol-1(or 4)-monophosphatase: FXN63_07040, FXN63_23395.
* Starch <=> D-Glucose 1-phosphate. Starch + Orthophosphate <=> Amylose + D-Glucose 1-phosphate (R02111, EC 2.4.1.1). Catalysed by glycogen phosphorylase: FXN63_19520; 4-alpha-glucanotransferase: malQ (FXN63_20750).
* Starch <=> Maltose + Dextrin. Starch <=> Dextrin + Maltose (R02112, EC 3.2.1.1). Catalysed by maltose alpha-D-glucosyltransferase / alpha-amylase: treS (FXN63_20770).
* Maltodextrin <=> Maltose. Maltodextrin + H2O <=> Maltose (R11262, EC 3.2.1.1). Catalysed by maltose alpha-D-glucosyltransferase / alpha-amylase: treS.
* L-Homoserine <=> O-Succinyl-L-homoserine. Succinyl-CoA + L-Homoserine <=> CoA + O-Succinyl-L-homoserine (R01777, EC 2.3.1.46). Catalysed by homoserine O-acetyltransferase/O-succinyltransferase: FXN63_00115, FXN63_12030, FXN63_26170.
* Succinate <=> Succinyl-CoA. ATP + Succinate + CoA <=> ADP + Orthophosphate + Succinyl-CoA (R00405, EC 6.2.1.5). Catalysed by succinyl-CoA synthetase alpha subunit: sucD (FXN63_21355); succinyl-CoA synthetase beta subunit: sucC (FXN63_21360).
* Succinate <=> Fumarate. Quinone + Succinate <=> Hydroquinone + Fumarate (R02164, EC 1.3.5.1). Catalysed by succinate dehydrogenase flavoprotein subunit: FXN63_10050; succinate dehydrogenase iron-sulfur subunit: FXN63_10055; succinate dehydrogenase cytochrome b subunit: sdhC (FXN63_10040); succinate dehydrogenase membrane anchor subunit: sdhD (FXN63_10045).
* Succinate <=> Succinyl-CoA. Succinyl-CoA + Acetate <=> Acetyl-CoA + Succinate (R10343, EC 2.8.3.18). Catalysed by succinyl-CoA:acetate CoA-transferase: FXN63_14375, FXN63_14380.
* L-Threonine <=> Glycine. L-Threonine <=> Glycine + Acetaldehyde (R00751, EC 4.1.2.48). Catalysed by threonine aldolase: FXN63_09265.
* L-Threonine <=> 2-Oxobutanoate. L-Threonine <=> 2-Oxobutanoate + Ammonia (R00996, EC 4.3.1.19). Catalysed by threonine dehydratase: FXN63_08575, FXN63_15350, FXN63_20920, ilvA.
* beta-Citronellol <=> (R)-(+)-Citronellal. beta-Citronellol + NAD+ <=> (R)-(+)-Citronellal + NADH + H+ (R10125, EC 1.1.1.-). Catalysed by citronellol/citronellal dehydrogenase: FXN63_01150.
* Penicillin <=> 6-Aminopenicillanate. Penicillin + H2O <=> Carboxylate + 6-Aminopenicillanate (R02170, EC 3.5.1.11). Catalysed by penicillin G amidase: FXN63_13295, FXN63_25835.
* Penicillin <=> Penicilloic acid. Penicillin + H2O <=> Penicilloic acid (R06363, EC 3.5.2.6). Catalysed by beta-lactamase class A: FXN63_00660, FXN63_01455, FXN63_01460, bla (FXN63_11985).
* Fe-coproporphyrin III <=> Coproporphyrin III. Fe-coproporphyrin III + 2 H+ <=> Coproporphyrin III + Fe2+ (R11329, EC 4.99.1.9). Catalysed by protoporphyrin/coproporphyrin ferrochelatase: FXN63_16150.
* Aminofructose 6-phosphate <=> Iminoerythrose 4-phosphate. Aminofructose 6-phosphate + D-Ribose 5-phosphate <=> Iminoerythrose 4-phosphate + Sedoheptulose 7-phosphate (R06590, EC 2.2.1.1). Catalysed by transketolase: FXN63_04815, FXN63_04820, tkt.
* AMP <=> ADP. ATP + AMP <=> 2 ADP (R00127, EC 2.7.4.3). Catalysed by adenylate kinase: FXN63_16760.
* IMP <=> 1-(5'-Phosphoribosyl)-5-formamido-4-imidazolecarboxamide. IMP + H2O <=> 1-(5'-Phosphoribosyl)-5-formamido-4-imidazolecarboxamide (R01127, EC 3.5.4.10). Catalysed by phosphoribosylaminoimidazolecarboxamide formyltransferase / IMP cyclohydrolase: purH (FXN63_21535).
* IMP <=> Xanthosine 5'-phosphate. IMP + NAD+ + H2O <=> Xanthosine 5'-phosphate + NADH + H+ (R01130, EC 1.1.1.205). Catalysed by IMP dehydrogenase: guaB (FXN63_11070).
* Xanthosine 5'-phosphate <=> Xanthosine. Xanthosine 5'-phosphate + H2O <=> Xanthosine + Orthophosphate (R02719, EC 3.1.3.5). Catalysed by 5'/3'-nucleotidase: surE (FXN63_09100); 5'-nucleotidase / UDP-sugar diphosphatase: FXN63_23530.
* L-Asparagine <=> L-Aspartate. L-Asparagine + H2O <=> L-Aspartate + Ammonia (R00485, EC 3.5.1.1, 3.5.1.38). Catalysed by L-asparaginase: FXN63_01560, FXN63_09345; glutamin-(asparagin-)ase: FXN63_16035; L-asparaginase / beta-aspartyl-peptidase: FXN63_00285.
* Sulfate <=> Adenylyl sulfate. ATP + Sulfate <=> Diphosphate + Adenylyl sulfate (R00529, EC 2.7.7.4). Catalysed by sulfate adenylyltransferase subunit 1: FXN63_06205; sulfate adenylyltransferase subunit 2: cysD (FXN63_06200).
* N-Acetylornithine <=> L-Ornithine. N-Acetylornithine + H2O <=> Acetate + L-Ornithine (R00669, EC 3.5.1.16). Catalysed by acetylornithine deacetylase: argE (FXN63_01160), argE (FXN63_08055), argE (FXN63_20360).
* Ethanol <=> Acetaldehyde. Ethanol + NADP+ <=> Acetaldehyde + NADPH + H+ (R00746, EC 1.1.1.2). Catalysed by alcohol dehydrogenase (NADP+): FXN63_07705, FXN63_10655.
* Ethanol <=> Acetaldehyde. Ethanol + NAD+ <=> Acetaldehyde + NADH + H+ (R00754, EC 1.1.1.1). Catalysed by S-(hydroxymethyl)glutathione dehydrogenase / alcohol dehydrogenase: FXN63_23700; alcohol dehydrogenase, propanol-preferring: adhP (FXN63_14370).
* 5-Phosphoribosylamine <=> 5-Phospho-alpha-D-ribose 1-diphosphate. 5-Phosphoribosylamine + Diphosphate + L-Glutamate <=> L-Glutamine + 5-Phospho-alpha-D-ribose 1-diphosphate + H2O (R01072, EC 2.4.2.14). Catalysed by amidophosphoribosyltransferase: purF (FXN63_08375).
* L-Leucine <=> 4-Methyl-2-oxopentanoate. L-Leucine + 2-Oxoglutarate <=> 4-Methyl-2-oxopentanoate + L-Glutamate (R01090, EC 2.6.1.42). Catalysed by branched-chain amino acid aminotransferase: FXN63_22230.
* Butanoyl-CoA <=> Crotonoyl-CoA. Butanoyl-CoA + NAD+ <=> Crotonoyl-CoA + NADH + H+ (R01171, EC 1.3.1.44). Catalysed by enoyl-[acyl-carrier protein] reductase / trans-2-enoyl-CoA reductase (NAD+): FXN63_14390.
* Butanoyl-CoA <=> Crotonoyl-CoA. Butanoyl-CoA + FAD <=> FADH2 + Crotonoyl-CoA (R01175, EC 1.3.8.1, 1.3.8.7). Catalysed by butyryl-CoA dehydrogenase: FXN63_01230; acyl-CoA dehydrogenase: FXN63_04625.
* beta-D-Glucose <=> beta-D-Glucose 6-phosphate. Polyphosphate + beta-D-Glucose <=> Polyphosphate + beta-D-Glucose 6-phosphate (R02187, EC 2.7.1.63). Catalysed by polyphosphate glucokinase: FXN63_20720.
* Apo-[acyl-carrier protein] <=> Acyl-carrier protein. CoA + Apo-[acyl-carrier protein] <=> Adenosine 3',5'-bisphosphate + Acyl-carrier protein (R01625, EC 2.7.8.7). Catalysed by holo-[acyl-carrier protein] synthase: FXN63_14655.
* alpha-D-Glucose <=> alpha-D-Glucose 6-phosphate. Polyphosphate + alpha-D-Glucose <=> Polyphosphate + alpha-D-Glucose 6-phosphate (R02189, EC 2.7.1.63). Catalysed by polyphosphate glucokinase: FXN63_20720.
* N-Acetylornithine <=> N-Acetyl-L-glutamate 5-semialdehyde. N-Acetylornithine + 2-Oxoglutarate <=> N-Acetyl-L-glutamate 5-semialdehyde + L-Glutamate (R02283, EC 2.6.1.11). Catalysed by acetylornithine/N-succinyldiaminopimelate aminotransferase: FXN63_16795, FXN63_19260.
* Prunasin <=> Mandelonitrile. Prunasin + H2O <=> Mandelonitrile + D-Glucose (R02558, EC 3.2.1.21). Catalysed by beta-glucosidase: bglX.
* Prunasin <=> Amygdalin. Prunasin + D-Glucose <=> Amygdalin + H2O (R02985, EC 3.2.1.21). Catalysed by beta-glucosidase: bglX.
* (S)-3-Hydroxybutanoyl-CoA <=> Crotonoyl-CoA. (S)-3-Hydroxybutanoyl-CoA <=> Crotonoyl-CoA + H2O (R03026, EC 4.2.1.17). Catalysed by enoyl-CoA hydratase: FXN63_03560.
* (S)-2-Methylbutanoyl-CoA <=> 2-Methylbut-2-enoyl-CoA. (S)-2-Methylbutanoyl-CoA + Acceptor <=> 2-Methylbut-2-enoyl-CoA + Reduced acceptor (R03172, EC 1.3.8.1, 1.3.8.7). Catalysed by butyryl-CoA dehydrogenase: FXN63_01230; acyl-CoA dehydrogenase: FXN63_04625.
* Links (S)-2-Methylbutanoyl-CoA and CoA. (S)-2-Methylbutanoyl-CoA + Enzyme N6-(dihydrolipoyl)lysine <=> CoA + [Dihydrolipoyllysine-residue (2-methylpropanoyl)transferase] S-(2-methylbutanoyl)dihydrolipoyllysine (R03174, EC 2.3.1.168). Catalysed by 2-oxoisovalerate dehydrogenase E2 component (dihydrolipoyl transacylase): FXN63_24155.
* (S,S)-Butane-2,3-diol <=> (S)-Acetoin. (S,S)-Butane-2,3-diol + NAD+ <=> (S)-Acetoin + NADH + H+ (R03707, EC 1.1.1.76). Catalysed by meso-butanediol dehydrogenase / (S,S)-butanediol dehydrogenase / diacetyl reductase: FXN63_16995.
* 5-Phosphoribosylamine <=> 5'-Phosphoribosylglycinamide. ATP + 5-Phosphoribosylamine + Glycine <=> ADP + Orthophosphate + 5'-Phosphoribosylglycinamide (R04144, EC 6.3.4.13). Catalysed by phosphoribosylamine---glycine ligase: purD (FXN63_17260).
* 5'-Phosphoribosylglycinamide <=> 5'-Phosphoribosyl-N-formylglycinamide. 10-Formyltetrahydrofolate + 5'-Phosphoribosylglycinamide <=> Tetrahydrofolate + 5'-Phosphoribosyl-N-formylglycinamide (R04325, EC 2.1.2.2). Catalysed by phosphoribosylglycinamide formyltransferase 1: FXN63_16640.
* 5'-Phosphoribosyl-N-formylglycinamide <=> 2-(Formamido)-N1-(5'-phosphoribosyl)acetamidine. ATP + 5'-Phosphoribosyl-N-formylglycinamide + L-Glutamine + H2O <=> ADP + Orthophosphate + 2-(Formamido)-N1-(5'-phosphoribosyl)acetamidine + L-Glutamate (R04463, EC 6.3.5.3). Catalysed by phosphoribosylformylglycinamidine synthase: purL (FXN63_14025).
* 2-(Formamido)-N1-(5'-phosphoribosyl)acetamidine <=> Aminoimidazole ribotide. ATP + 2-(Formamido)-N1-(5'-phosphoribosyl)acetamidine <=> ADP + Orthophosphate + Aminoimidazole ribotide (R04208, EC 6.3.3.1). Catalysed by phosphoribosylformylglycinamidine cyclo-ligase: purM (FXN63_21100).
* Aminoimidazole ribotide <=> 5-Carboxyamino-1-(5-phospho-D-ribosyl)imidazole. ATP + Aminoimidazole ribotide + HCO3- <=> ADP + Orthophosphate + 5-Carboxyamino-1-(5-phospho-D-ribosyl)imidazole (R07404, EC 6.3.4.18). Catalysed by 5-(carboxyamino)imidazole ribonucleotide synthase: FXN63_05060.
* 5-Carboxyamino-1-(5-phospho-D-ribosyl)imidazole <=> 1-(5-Phospho-D-ribosyl)-5-amino-4-imidazolecarboxylate (R07405, EC 5.4.99.18). Catalysed by 5-(carboxyamino)imidazole ribonucleotide mutase: purE (FXN63_05055).
* 1-(5-Phospho-D-ribosyl)-5-amino-4-imidazolecarboxylate <=> 1-(5'-Phosphoribosyl)-5-amino-4-(N-succinocarboxamide)-imidazole. ATP + 1-(5-Phospho-D-ribosyl)-5-amino-4-imidazolecarboxylate + L-Aspartate <=> ADP + Orthophosphate + 1-(5'-Phosphoribosyl)-5-amino-4-(N-succinocarboxamide)-imidazole (R04591, EC 6.3.2.6). Catalysed by phosphoribosylaminoimidazole-succinocarboxamide synthase: FXN63_04870.
* 1-(5'-Phosphoribosyl)-5-amino-4-(N-succinocarboxamide)-imidazole <=> 1-(5'-Phosphoribosyl)-5-amino-4-imidazolecarboxamide. 1-(5'-Phosphoribosyl)-5-amino-4-(N-succinocarboxamide)-imidazole <=> Fumarate + 1-(5'-Phosphoribosyl)-5-amino-4-imidazolecarboxamide (R04559, EC 4.3.2.2). Catalysed by adenylosuccinate lyase: purB (FXN63_20220).
* 1-(5'-Phosphoribosyl)-5-amino-4-imidazolecarboxamide <=> 1-(5'-Phosphoribosyl)-5-formamido-4-imidazolecarboxamide. 10-Formyltetrahydrofolate + 1-(5'-Phosphoribosyl)-5-amino-4-imidazolecarboxamide <=> Tetrahydrofolate + 1-(5'-Phosphoribosyl)-5-formamido-4-imidazolecarboxamide (R04560, EC 2.1.2.3). Catalysed by phosphoribosylaminoimidazolecarboxamide formyltransferase / IMP cyclohydrolase: purH.
* 5'-Phosphoribosylglycinamide <=> 5'-Phosphoribosyl-N-formylglycinamide. Formate + ATP + 5'-Phosphoribosylglycinamide <=> ADP + Orthophosphate + 5'-Phosphoribosyl-N-formylglycinamide (R06974, EC 6.3.1.21). Catalysed by phosphoribosylglycinamide formyltransferase 2: purT (FXN63_13305).
* (2S,3S)-3-Hydroxy-2-methylbutanoyl-CoA <=> 2-Methylbut-2-enoyl-CoA. (2S,3S)-3-Hydroxy-2-methylbutanoyl-CoA <=> 2-Methylbut-2-enoyl-CoA + H2O (R04204, EC 4.2.1.17). Catalysed by enoyl-CoA hydratase: FXN63_03560.
* 2-Octaprenyl-6-methoxy-1,4-benzoquinone <=> 2-Octaprenyl-3-methyl-6-methoxy-1,4-benzoquinone. 2-Octaprenyl-6-methoxy-1,4-benzoquinone + S-Adenosyl-L-methionine <=> 2-Octaprenyl-3-methyl-6-methoxy-1,4-benzoquinone + S-Adenosyl-L-homocysteine (R04990). Catalysed by demethylmenaquinone methyltransferase / 2-methoxy-6-polyprenyl-1,4-benzoquinol methylase: ubiE.
* 2-Octaprenyl-3-methyl-5-hydroxy-6-methoxy-1,4-benzoquinone <=> Ubiquinone-8. 2-Octaprenyl-3-methyl-5-hydroxy-6-methoxy-1,4-benzoquinone + S-Adenosyl-L-methionine <=> Ubiquinone-8 + S-Adenosyl-L-homocysteine (R05614, EC 2.1.1.64). Catalysed by 2-polyprenyl-6-hydroxyphenyl methylase / 3-demethylubiquinone-9 3-methyltransferase: ubiG.
* Lathosterol <=> 7-Dehydrocholesterol. Lathosterol + 2 Ferrocytochrome b5 + Oxygen + 2 H+ <=> 7-Dehydrocholesterol + 2 Ferricytochrome b5 + 2 H2O (R07215, EC 1.14.19.20). Catalysed by Delta7-sterol 5-desaturase: FXN63_20635.
* meso-2,3-Butanediol <=> (R)-Acetoin. meso-2,3-Butanediol + NAD+ <=> (R)-Acetoin + NADH + H+ (R10505, EC 1.1.1.-). Catalysed by meso-butanediol dehydrogenase / (S,S)-butanediol dehydrogenase / diacetyl reductase: FXN63_16995.
* UDP-glucose <=> D-Glucose 1-phosphate. UTP + D-Glucose 1-phosphate <=> Diphosphate + UDP-glucose (R00289, EC 2.7.7.9). Catalysed by UTP--glucose-1-phosphate uridylyltransferase: galU (FXN63_23220).
* (S)-3-Methyl-2-oxopentanoic acid + Enzyme N6-(lipoyl)lysine <=> [Dihydrolipoyllysine-residue (2-methylpropanoyl)transferase] S-(2-methylbutanoyl)dihydrolipoyllysine + CO2 (R04225, EC 1.2.4.4). Catalysed by 2-oxoisovalerate dehydrogenase E1 component subunit alpha: FXN63_24145; 2-oxoisovalerate dehydrogenase E1 component subunit beta: FXN63_24150.
* Prephytoene diphosphate <=> all-trans-Phytoene + Diphosphate (R07270, EC 2.5.1.32). Catalysed by 15-cis-phytoene synthase: hpnD.
* Episterol + 2 Ferrocytochrome b5 + Oxygen + 2 H+ <=> 5,7,24(28)-Ergostatrienol + 2 Ferricytochrome b5 + 2 H2O (R07505). Catalysed by Delta7-sterol 5-desaturase: FXN63_20635.
* Enzyme N6-(dihydrolipoyl)lysine + NAD+ <=> Enzyme N6-(lipoyl)lysine + NADH + H+ (R07618, EC 1.8.1.4). Catalysed by dihydrolipoyl dehydrogenase: lpdA, FXN63_09875.

Other genes on the map
* plsX (FXN63_14740): phosphate acyltransferase PlsX [K03621; EC 2.3.1.274]

Modules complete in this genome
* Valine/isoleucine biosynthesis, pyruvate => valine / 2-oxobutanoate => isoleucine (M00019)
* Shikimate pathway, phosphoenolpyruvate + erythrose-4P => chorismate (M00022)
* Tryptophan biosynthesis, chorismate => tryptophan (M00023)
* Phenylalanine biosynthesis, chorismate => phenylpyruvate => phenylalanine (M00024)
* Histidine biosynthesis, PRPP => histidine (M00026)
* Glyoxylate cycle (M00012)
* Ubiquinone biosynthesis, prokaryotes, chorismate (+ polyprenyl-PP) => ubiquinol (M00117)
* Threonine biosynthesis, aspartate => homoserine => threonine (M00018)
* Heme biosynthesis, plants and bacteria, glutamate => heme (M00121)
* Leucine biosynthesis, 2-oxoisovalerate => 2-oxoisocaproate (M00432)
* dTDP-L-Rha biosynthesis, Glc-1P => dTDP-L-Rha (M00793)

Related pathways
* Glycolysis / Gluconeogenesis; Citrate cycle (TCA cycle); Pentose phosphate pathway; Ascorbate and aldarate metabolism; Steroid biosynthesis; Ubiquinone and other terpenoid-quinone biosynthesis; Arginine biosynthesis; Purine metabolism; Alanine, aspartate and glutamate metabolism; Glycine, serine and threonine metabolism; Monobactam biosynthesis; Cysteine and methionine metabolism; Valine, leucine and isoleucine degradation; Valine, leucine and isoleucine biosynthesis; Lysine biosynthesis; Penicillin and cephalosporin biosynthesis; Carbapenem biosynthesis; Histidine metabolism; Tryptophan metabolism; Phenylalanine, tyrosine and tryptophan biosynthesis; Novobiocin biosynthesis; Phosphonate and phosphinate metabolism; Cyanoamino acid metabolism; Starch and sucrose metabolism; Streptomycin biosynthesis; Polyketide sugar unit biosynthesis; Acarbose and validamycin biosynthesis; Glycerophospholipid metabolism; alpha-Linolenic acid metabolism; Glyoxylate and dicarboxylate metabolism; Butanoate metabolism; Riboflavin metabolism; Pantothenate and CoA biosynthesis; Porphyrin metabolism; Terpenoid backbone biosynthesis; Carotenoid biosynthesis; Biosynthesis of various plant secondary metabolites; Biosynthesis of siderophore group nonribosomal peptides; Biosynthesis of vancomycin group antibiotics
